blankName (saracardoso/Metabolic_Models): Beta oxidation of unsaturated fatty acids (n-7) (mitochondrial)
Organism: Homo sapiens
17 reactions and 14 genes.

reaction | equation | compartment | EC | gene rule | PMID
MAR03240 | (13Z)-eicosenoyl-CoA + FAD -> FADH2 + trans,cis-2,13-eicosadienoyl-CoA | mitochondria | 1.3.8.7, 1.3.8.8, 1.3.8.9, 1.3.99.- | ACADVL or ACADL or ACADM or ACAD9 | -
MAR03241 | H2O + trans,cis-2,13-eicosadienoyl-CoA -> 3(S)-hydroxy-13-cis-eicosenoyl-CoA | mitochondria | 4.2.1.17 | HADHA and EHHADH and ECHS1 | -
MAR03242 | 3(S)-hydroxy-13-cis-eicosenoyl-CoA + NAD+ -> 3-oxo-13-cis-eicosenoyl-CoA + H+ + NADH | mitochondria | 1.1.1.35, 1.1.1.211 | HSD17B10 and HADHA and HADH | -
MAR03243 | 3-oxo-13-cis-eicosenoyl-CoA + CoA -> acetyl-CoA + cis-vaccenoyl-CoA | mitochondria | 2.3.1.16, 1.1.1.211 | HADHA and HADHB and ACAA2 | -
MAR03244 | cis-vaccenoyl-CoA + FAD -> FADH2 + trans,cis-octadeca-2,11-dienoyl-CoA | mitochondria | 1.3.8.7, 1.3.8.8, 1.3.8.9, 1.3.99.- | ACADVL or ACADL or ACADM or ACAD9 | -
MAR03245 | H2O + trans,cis-octadeca-2,11-dienoyl-CoA -> (S)-3-hydroxy-11-cis-octadecenoyl-CoA | mitochondria | 4.2.1.17 | HADHA and EHHADH and ECHS1 | -
MAR03246 | (S)-3-hydroxy-11-cis-octadecenoyl-CoA + NAD+ -> 3-oxo-11-cis-octadecenoyl-CoA + H+ + NADH | mitochondria | 1.1.1.35, 1.1.1.211 | HSD17B10 and HADHA and HADH | -
MAR03247 | 3-oxo-11-cis-octadecenoyl-CoA + CoA -> acetyl-CoA + palmitoleoyl-CoA | mitochondria | 2.3.1.16, 1.1.1.211 | HADHA and HADHB and ACAA2 | -
MAR03250 | FAD + palmitoleoyl-CoA -> FADH2 + trans,cis-hexadeca-2,9-dienoyl-CoA | mitochondria | 1.3.8.7, 1.3.8.8, 1.3.8.9, 1.3.99.- | ACADVL or ACADL or ACADM or ACAD9 | 1047780, 8973539, 11135616
MAR03252 | H2O + trans,cis-hexadeca-2,9-dienoyl-CoA -> (S)-3-hydroxypalmitoleoyl-CoA | mitochondria | 4.2.1.17 | HADHA and EHHADH and ECHS1 | 9920399, 10407780, 9568246, 7923814
MAR03254 | (S)-3-hydroxypalmitoleoyl-CoA + NAD+ -> 3-oxopalmitoleoyl-CoA + H+ + NADH | mitochondria | 1.1.1.35, 1.1.1.211 | HSD17B10 and HADHA and HADH | 7923814, 8319713, 11427448, 9920399
MAR03256 | 3-oxopalmitoleoyl-CoA + CoA -> (7Z)-tetradecenoyl-CoA + acetyl-CoA | mitochondria | 2.3.1.16, 1.1.1.211 | HADHA and HADHB and ACAA2 | 7923814, 9920399, 9568246
MAR03258 | (7Z)-tetradecenoyl-CoA + FAD -> FADH2 + trans,cis-myristo-2,7-dienoyl-CoA | mitochondria | 1.3.8.7, 1.3.8.8, 1.3.8.9, 1.3.99.- | ACADVL or ACADL or ACADM or ACAD9 | 1047780, 8973539, 11135616
MAR03260 | H2O + trans,cis-myristo-2,7-dienoyl-CoA -> cis-(3S)-hydroxytetradec-7-enoyl-CoA | mitochondria | 4.2.1.17 | HADHA and EHHADH and ECHS1 | 9568246, 7923814, 9920399, 10407780
MAR03262 | cis-(3S)-hydroxytetradec-7-enoyl-CoA + NAD+ -> 3-oxomyrist-7-enoyl-CoA + H+ + NADH | mitochondria | 1.1.1.35, 1.1.1.211 | HSD17B10 and HADHA and HADH | 8319713, 11427448, 9920399, 7923814
MAR03264 | 3-oxomyrist-7-enoyl-CoA + CoA -> (5Z)-dodecenoyl-CoA + acetyl-CoA | mitochondria | 2.3.1.16, 1.1.1.211 | HADHA and HADHB and ACAA2 | 9920399, 9568246, 7923814
MAR03272 | (2E)-dodecenoyl-CoA <-> (5Z)-dodecenoyl-CoA | mitochondria | 5.3.3.8, 5.3.3.- | ECH1 or ECI1 or ECI2 | 8486162